Oscillatoria-nigro-viridis (paromita98/RECONSTRUCTION-OF-GENOME-SCALE-METABOLIC-MODEL): pentose phosphate pathway (partial)
Organism: an organism or community that the file does not name
11 reactions and 2 genes.

reaction | equation | compartment | EC | gene rule | PMID
D-Ribulose-5-phosphate 3-epimerase | D-Ribulose5-phosphate <-> D-Xylulose5-phosphate | cytosol | 5.1.3.1 | NC_019729_1_7405160_7404474 | -
D-Fructose 6-phosphate:D-glyceraldehyde-3-phosphate glycolaldehyde transferase | D-fructose-6-phosphate + Glyceraldehyde3-phosphate <-> D-Xylulose5-phosphate + D-Erythrose4-phosphate | cytosol | 2.2.1.1 | NC_019729_1_7470915_7468918 | -
Sedoheptulose-7-phosphate:D-glyceraldehyde-3-phosphate glycolaldehyde transferase | Glyceraldehyde3-phosphate + Sedoheptulose7-phosphate <-> ribose-5-phosphate + D-Xylulose5-phosphate | cytosol | 2.2.1.1 | NC_019729_1_7470915_7468918 | -
sedoheptulose-7-phosphate:D-glyceraldehyde-3-phosphate glycolaldehydetransferase | ribose-5-phosphate + Aminofructose 6-phosphate <-> Sedoheptulose7-phosphate + Iminoerythrose 4-phosphate | cytosol | 2.2.1.1 | NC_019729_1_7470915_7468918 | -
D-Sedoheptulose-7-phosphate:thiamin diphosphate glycolaldehydetransferase | TPP + Sedoheptulose7-phosphate <-> ribose-5-phosphate + 2-(1,2-Dihydroxyethyl)-TPP | cytosol | 2.2.1.1 | NC_019729_1_7470915_7468918 | -
D-xylulose-5-phosphate:thiamin diphosphate glycolaldehydetransferase | TPP + D-Xylulose5-phosphate <-> Glyceraldehyde3-phosphate + 2-(1,2-Dihydroxyethyl)-TPP | cytosol | 2.2.1.1 | NC_019729_1_7470915_7468918 | -
Sedoheptulose-7-phosphate:D-glyceraldehyde-3-phosphate glycolaldehyde transferase | Glyceraldehyde3-phosphate + Sedoheptulose7-phosphate <-> D-Xylulose5-phosphate + alpha-D-Ribose 5-phosphate | cytosol | 2.2.1.1 | NC_019729_1_7470915_7468918 | -
beta-D-Fructose 6-phosphate:D-glyceraldehyde-3-phosphate glycolaldehyde transferase | Glyceraldehyde3-phosphate + 6-O-phosphonato-beta-D-fructofuranose <-> D-Xylulose5-phosphate + D-Erythrose4-phosphate | cytosol | 2.2.1.1 | NC_019729_1_7470915_7468918 | -
sedoheptulose-7-phosphate:D-glyceraldehyde-3-phosphate glycolaldehydetransferase | Aminofructose 6-phosphate + alpha-D-Ribose 5-phosphate <-> Sedoheptulose7-phosphate + Iminoerythrose 4-phosphate | cytosol | 2.2.1.1 | NC_019729_1_7470915_7468918 | -
D-Sedoheptulose-7-phosphate:thiamin diphosphate glycolaldehydetransferase | TPP + Sedoheptulose7-phosphate <-> 2-(1,2-Dihydroxyethyl)-TPP + alpha-D-Ribose 5-phosphate | cytosol | 2.2.1.1 | NC_019729_1_7470915_7468918 | -
Ribulose Phosphate 3 Epimerase | L-ribulose-5-phosphate <-> L-Xylulose 5-phosphate | cytosol | 5.1.3.1 | NC_019729_1_7405160_7404474 | -